ATLASmodel_new (apachecolab/GEM-Generation-Pipeline): Reactions with no subsystem (part 48 of 453)
Organism: an organism or community that the file does not name
133845 reactions.

10388. R25884
   5,6,7,8-Tetrahydromethanopterin|H4MPT|Tetrahydromethanopterin| + 6-Hydroxy-2-(4-methoxyphenyl)-5,7-dimethoxy-4H-1-benzopyran-4-one <=> 5-Methyl-5,6,7,8-tetrahydromethanopterin|5-Methyltetrahydromethanopterin|5-Methyl-H4MPT| + 6-Hydroxy-2-(4-hydroxyphenyl)-5,7-dimethoxy-4H-1-benzopyran-4-one

10389. R26122
   5,6,7,8-Tetrahydromethanopterin|H4MPT|Tetrahydromethanopterin| + 2-(4-Hydroxyphenyl)-5,6,7-trimethoxy-4H-1-benzopyran-4-one <=> 5-Methyl-5,6,7,8-tetrahydromethanopterin|5-Methyltetrahydromethanopterin|5-Methyl-H4MPT| + 6-Hydroxy-2-(4-hydroxyphenyl)-5,7-dimethoxy-4H-1-benzopyran-4-one

10390. R25833
   5,6,7,8-Tetrahydromethanopterin|H4MPT|Tetrahydromethanopterin| + Palmatine <=> Columbamine + 5-Methyl-5,6,7,8-tetrahydromethanopterin|5-Methyltetrahydromethanopterin|5-Methyl-H4MPT|

10391. R19548
   2 NADPH + Oxygen + H+ + Palmatine <=> H2O + 2 NADP+|NADP|Nicotinamideadenine dinucleotide phosphate|beta-Nicotinamideadenine dinucleotide phosphate|TPN|Triphosphopyridinenucleotide| + Methanol + Columbamine

10392. R18959
   2 NADPH + Oxygen + H+ + o-Methoxyphenol <=> H2O + 2 NADP+|NADP|Nicotinamideadenine dinucleotide phosphate|beta-Nicotinamideadenine dinucleotide phosphate|TPN|Triphosphopyridinenucleotide| + Catechol + Methanol

10393. R18961
   2 NADPH + Oxygen + H+ + Scopolin <=> H2O + 2 NADP+|NADP|Nicotinamideadenine dinucleotide phosphate|beta-Nicotinamideadenine dinucleotide phosphate|TPN|Triphosphopyridinenucleotide| + Methanol + Cichoriin

10394. R18962
   2 NADPH + Oxygen + H+ + Hesperetin <=> H2O + 2 NADP+|NADP|Nicotinamideadenine dinucleotide phosphate|beta-Nicotinamideadenine dinucleotide phosphate|TPN|Triphosphopyridinenucleotide| + Methanol + Eriodictyol

10395. R18963
   2 NADPH + Oxygen + H+ + (-)-Vestitone <=> H2O + 2 NADP+|NADP|Nicotinamideadenine dinucleotide phosphate|beta-Nicotinamideadenine dinucleotide phosphate|TPN|Triphosphopyridinenucleotide| + Methanol + 2'-Hydroxydihydrodaidzein

10396. R18969
   2 NADPH + Oxygen + H+ + Biochanin A <=> H2O + 2 NADP+|NADP|Nicotinamideadenine dinucleotide phosphate|beta-Nicotinamideadenine dinucleotide phosphate|TPN|Triphosphopyridinenucleotide| + Methanol + Genistein

10397. R18973
   2 NADPH + Oxygen + H+ + Cocaine <=> H2O + 2 NADP+|NADP|Nicotinamideadenine dinucleotide phosphate|beta-Nicotinamideadenine dinucleotide phosphate|TPN|Triphosphopyridinenucleotide| + Methanol + Benzoylecgonine

10398. R18999
   2 NADPH + Oxygen + H+ + Loganin <=> H2O + 2 NADP+|NADP|Nicotinamideadenine dinucleotide phosphate|beta-Nicotinamideadenine dinucleotide phosphate|TPN|Triphosphopyridinenucleotide| + Methanol + Loganate

10399. R15556
   NADH|DPNH|Reducednicotinamide adenine dinucleotide| + Oxygen + H+ + 7-Deoxyloganate <=> H2O + NAD+|NAD|Nicotinamideadenine dinucleotide|DPN|Diphosphopyridinenucleotide|Nadide| + Loganate

10400. R19847
   Oxygen + 2 H+ + 7-Deoxyloganate <=> H2O + Loganate

10401. R23708
   S-Adenosyl-L-methionine|S-Adenosylmethionine|AdoMet|SAM| + Loganate <=> S-Adenosyl-L-homocysteine|S-Adenosylhomocysteine| + H+ + Loganin

10402. R14532
   NADPH + Oxygen + H+ + Loganin <=> H2O + NADP+|NADP|Nicotinamideadenine dinucleotide phosphate|beta-Nicotinamideadenine dinucleotide phosphate|TPN|Triphosphopyridinenucleotide| + 10-Hydroxyloganin

10403. R1245
   NADPH + H+ + 4-Oxocyclohexanecarboxylate <=> NADP+|NADP|Nicotinamideadenine dinucleotide phosphate|beta-Nicotinamideadenine dinucleotide phosphate|TPN|Triphosphopyridinenucleotide| + trans-4-Hydroxycyclohexanecarboxylate

10404. R13208
   NADPH + Oxygen + H+ + Cyclohexane-1-carboxylate <=> H2O + NADP+|NADP|Nicotinamideadenine dinucleotide phosphate|beta-Nicotinamideadenine dinucleotide phosphate|TPN|Triphosphopyridinenucleotide| + trans-4-Hydroxycyclohexanecarboxylate

10405. R14834
   H2O + NADP+|NADP|Nicotinamideadenine dinucleotide phosphate|beta-Nicotinamideadenine dinucleotide phosphate|TPN|Triphosphopyridinenucleotide| + (1S,3R,4S)-3,4-Dihydroxycyclohexane-1-carboxylate <=> NADPH + Oxygen + H+ + trans-4-Hydroxycyclohexanecarboxylate

10406. R15353
   NADH|DPNH|Reducednicotinamide adenine dinucleotide| + Oxygen + H+ + Cyclohexane-1-carboxylate <=> H2O + NAD+|NAD|Nicotinamideadenine dinucleotide|DPN|Diphosphopyridinenucleotide|Nadide| + trans-4-Hydroxycyclohexanecarboxylate

10407. R5958
   NAD+|NAD|Nicotinamideadenine dinucleotide|DPN|Diphosphopyridinenucleotide|Nadide| + Indanestrol <=> NADH|DPNH|Reducednicotinamide adenine dinucleotide| + H+ + (S)-Indenestrol A

10408. R6434
   NADP+|NADP|Nicotinamideadenine dinucleotide phosphate|beta-Nicotinamideadenine dinucleotide phosphate|TPN|Triphosphopyridinenucleotide| + Indanestrol <=> NADPH + H+ + (S)-Indenestrol A

10409. R13601
   NADPH + Oxygen + H+ + (R)-4'-Deoxyindenestrol <=> H2O + NADP+|NADP|Nicotinamideadenine dinucleotide phosphate|beta-Nicotinamideadenine dinucleotide phosphate|TPN|Triphosphopyridinenucleotide| + (S)-Indenestrol A

10410. R13602
   NADPH + Oxygen + H+ + (R)-5-Deoxyindenestrol <=> H2O + NADP+|NADP|Nicotinamideadenine dinucleotide phosphate|beta-Nicotinamideadenine dinucleotide phosphate|TPN|Triphosphopyridinenucleotide| + (S)-Indenestrol A

10411. R15794
   NADH|DPNH|Reducednicotinamide adenine dinucleotide| + Oxygen + H+ + (R)-4'-Deoxyindenestrol <=> H2O + NAD+|NAD|Nicotinamideadenine dinucleotide|DPN|Diphosphopyridinenucleotide|Nadide| + (S)-Indenestrol A

10412. R15795
   NADH|DPNH|Reducednicotinamide adenine dinucleotide| + Oxygen + H+ + (R)-5-Deoxyindenestrol <=> H2O + NAD+|NAD|Nicotinamideadenine dinucleotide|DPN|Diphosphopyridinenucleotide|Nadide| + (S)-Indenestrol A

10413. R20840
   Oxygen + Tetrahydrobiopterin + (R)-4'-Deoxyindenestrol <=> (S)-Indenestrol A + 4a-Hydroxytetrahydrobiopterin

10414. R20841
   Oxygen + Tetrahydrobiopterin + (R)-5-Deoxyindenestrol <=> (S)-Indenestrol A + 4a-Hydroxytetrahydrobiopterin

10415. R133542
   (S)-Indenestrol A <=> (S)-Indenestrol B

10416. R5959
   NAD+|NAD|Nicotinamideadenine dinucleotide|DPN|Diphosphopyridinenucleotide|Nadide| + Indanestrol <=> NADH|DPNH|Reducednicotinamide adenine dinucleotide| + H+ + (S)-Indenestrol B

10417. R6435
   NADP+|NADP|Nicotinamideadenine dinucleotide phosphate|beta-Nicotinamideadenine dinucleotide phosphate|TPN|Triphosphopyridinenucleotide| + Indanestrol <=> NADPH + H+ + (S)-Indenestrol B

10418. R5960
   NAD+|NAD|Nicotinamideadenine dinucleotide|DPN|Diphosphopyridinenucleotide|Nadide| + alpha-Zearalanol <=> NADH|DPNH|Reducednicotinamide adenine dinucleotide| + H+ + alpha-Zearalenol

10419. R6436
   NADP+|NADP|Nicotinamideadenine dinucleotide phosphate|beta-Nicotinamideadenine dinucleotide phosphate|TPN|Triphosphopyridinenucleotide| + alpha-Zearalanol <=> NADPH + H+ + alpha-Zearalenol

10420. R9409
   Oxygen + alpha-Zearalanol <=> Hydrogen peroxide|H2O2|Oxydol| + alpha-Zearalenol

10421. R8439
   H2O + Oxygen + Vanillylamine <=> Ammonia + Hydrogen peroxide|H2O2|Oxydol| + 4-Hydroxy-3-methoxy-benzaldehyde

10422. R8440
   H2O + Oxygen + Isoglutamine <=> Ammonia + Hydrogen peroxide|H2O2|Oxydol| + 4-Oxoglutaramate

10423. R8441
   H2O + Oxygen + Formylisoglutamine <=> Hydrogen peroxide|H2O2|Oxydol| + Formamide + 4-Oxoglutaramate

10424. R8445
   H2O + Oxygen + N-Formyldemecolcine <=> Hydrogen peroxide|H2O2|Oxydol| + Formaldehyde + Gloriosine

10425. R9935
   Formaldehyde + FADH2 + Gloriosine <=> H2O + FAD + N-Formyldemecolcine

10426. R11484
   NADH|DPNH|Reducednicotinamide adenine dinucleotide| + Oxygen + H+ + N-Formyldemecolcine <=> H2O + NAD+|NAD|Nicotinamideadenine dinucleotide|DPN|Diphosphopyridinenucleotide|Nadide| + Formaldehyde + Gloriosine

10427. R23323
   S-Adenosyl-L-methionine|S-Adenosylmethionine|AdoMet|SAM| + Gloriosine <=> S-Adenosyl-L-homocysteine|S-Adenosylhomocysteine| + H+ + N-Formyldemecolcine

10428. R24347
   S-Adenosyl-L-homocysteine|S-Adenosylhomocysteine| + N-Formyldemecolcine <=> S-Adenosyl-L-methionine|S-Adenosylmethionine|AdoMet|SAM| + Gloriosine

10429. R25980
   5-Methyl-5,6,7,8-tetrahydromethanopterin|5-Methyltetrahydromethanopterin|5-Methyl-H4MPT| + Gloriosine <=> 5,6,7,8-Tetrahydromethanopterin|H4MPT|Tetrahydromethanopterin| + N-Formyldemecolcine

10430. R25834
   5,6,7,8-Tetrahydromethanopterin|H4MPT|Tetrahydromethanopterin| + 2-Iodophenol methyl ether <=> 2-Iodophenol + 5-Methyl-5,6,7,8-tetrahydromethanopterin|5-Methyltetrahydromethanopterin|5-Methyl-H4MPT|

10431. R22509
   2 H+ + 2-Iodophenol <=> Phenol + Iodide

10432. R14106
   NADPH + Oxygen + H+ + Phenol <=> H2O + NADP+|NADP|Nicotinamideadenine dinucleotide phosphate|beta-Nicotinamideadenine dinucleotide phosphate|TPN|Triphosphopyridinenucleotide| + Hydroquinone

10433. R16310
   NADH|DPNH|Reducednicotinamide adenine dinucleotide| + Oxygen + H+ + Phenol <=> H2O + NAD+|NAD|Nicotinamideadenine dinucleotide|DPN|Diphosphopyridinenucleotide|Nadide| + Hydroquinone

10434. R5963
   NAD+|NAD|Nicotinamideadenine dinucleotide|DPN|Diphosphopyridinenucleotide|Nadide| + 1,2-Bis(4-nitrophenyl)ethane <=> NADH|DPNH|Reducednicotinamide adenine dinucleotide| + H+ + 4,4'-Dinitrostilbene

10435. R6426
   NADP+|NADP|Nicotinamideadenine dinucleotide phosphate|beta-Nicotinamideadenine dinucleotide phosphate|TPN|Triphosphopyridinenucleotide| + 1,2-Bis(4-nitrophenyl)ethane <=> NADPH + H+ + 4,4'-Dinitrostilbene

10436. R9400
   Oxygen + 1,2-Bis(4-nitrophenyl)ethane <=> Hydrogen peroxide|H2O2|Oxydol| + 4,4'-Dinitrostilbene

10437. R21426
   NADH|DPNH|Reducednicotinamide adenine dinucleotide| + Oxygen + H+ + 1,2-Bis(4-nitrophenyl)ethane <=> 2 H2O + NAD+|NAD|Nicotinamideadenine dinucleotide|DPN|Diphosphopyridinenucleotide|Nadide| + 4,4'-Dinitrostilbene

10438. R5965
   NADH|DPNH|Reducednicotinamide adenine dinucleotide| + H+ + 17beta-Hydroxy-2alpha-methylestr-4-en-3-one <=> NAD+|NAD|Nicotinamideadenine dinucleotide|DPN|Diphosphopyridinenucleotide|Nadide| + 17beta-Hydroxy-2alpha-methyl-5alpha-estran-3-one

10439. R6461
   NADPH + H+ + 17beta-Hydroxy-2alpha-methylestr-4-en-3-one <=> NADP+|NADP|Nicotinamideadenine dinucleotide phosphate|beta-Nicotinamideadenine dinucleotide phosphate|TPN|Triphosphopyridinenucleotide| + 17beta-Hydroxy-2alpha-methyl-5alpha-estran-3-one

10440. R9435
   Oxygen + 17beta-Hydroxy-2alpha-methyl-5alpha-estran-3-one <=> Hydrogen peroxide|H2O2|Oxydol| + 17beta-Hydroxy-2alpha-methylestr-4-en-3-one

10441. R11412
   NADH|DPNH|Reducednicotinamide adenine dinucleotide| + Oxygen + H+ + 17beta-Hydroxy-2alpha-methylestr-4-en-3-one <=> H2O + NAD+|NAD|Nicotinamideadenine dinucleotide|DPN|Diphosphopyridinenucleotide|Nadide| + Formaldehyde + Nandrolone

10442. R5966
   NADH|DPNH|Reducednicotinamide adenine dinucleotide| + H+ + 17alpha,2alpha-Dimethyl-17beta-hydroxy-4-androsten-3-one <=> NAD+|NAD|Nicotinamideadenine dinucleotide|DPN|Diphosphopyridinenucleotide|Nadide| + 17beta-Hydroxy-2alpha,17-dimethyl-5alpha-androstan-3-one

10443. R5967
   NADH|DPNH|Reducednicotinamide adenine dinucleotide| + H+ + 17beta-Hydroxy-2,17-dimethyl-5alpha-androst-1-en-3-one <=> NAD+|NAD|Nicotinamideadenine dinucleotide|DPN|Diphosphopyridinenucleotide|Nadide| + 17beta-Hydroxy-2alpha,17-dimethyl-5alpha-androstan-3-one

10444. R6445
   NADPH + H+ + 17alpha,2alpha-Dimethyl-17beta-hydroxy-4-androsten-3-one <=> NADP+|NADP|Nicotinamideadenine dinucleotide phosphate|beta-Nicotinamideadenine dinucleotide phosphate|TPN|Triphosphopyridinenucleotide| + 17beta-Hydroxy-2alpha,17-dimethyl-5alpha-androstan-3-one

10445. R6446
   NADPH + H+ + 17beta-Hydroxy-2,17-dimethyl-5alpha-androst-1-en-3-one <=> NADP+|NADP|Nicotinamideadenine dinucleotide phosphate|beta-Nicotinamideadenine dinucleotide phosphate|TPN|Triphosphopyridinenucleotide| + 17beta-Hydroxy-2alpha,17-dimethyl-5alpha-androstan-3-one

10446. R9420
   Oxygen + 17beta-Hydroxy-2alpha,17-dimethyl-5alpha-androstan-3-one <=> Hydrogen peroxide|H2O2|Oxydol| + 17beta-Hydroxy-2,17-dimethyl-5alpha-androst-1-en-3-one

10447. R11390
   NADH|DPNH|Reducednicotinamide adenine dinucleotide| + Oxygen + H+ + 17beta-Hydroxy-2,17-dimethyl-5alpha-androst-1-en-3-one <=> H2O + NAD+|NAD|Nicotinamideadenine dinucleotide|DPN|Diphosphopyridinenucleotide|Nadide| + Formaldehyde + Stenbolone

10448. R22958
   S-Adenosyl-L-methionine|S-Adenosylmethionine|AdoMet|SAM| + Stenbolone <=> S-Adenosyl-L-homocysteine|S-Adenosylhomocysteine| + H+ + 17beta-Hydroxy-2,17-dimethyl-5alpha-androst-1-en-3-one

10449. R24299
   S-Adenosyl-L-methionine|S-Adenosylmethionine|AdoMet|SAM| + Stenbolone <=> S-Adenosyl-L-homocysteine|S-Adenosylhomocysteine| + 17beta-Hydroxy-2,17-dimethyl-5alpha-androst-1-en-3-one

10450. R132653
   17beta-Hydroxy-2alpha-(hydroxymethyl)-17-methyl-5alpha-androstan-3-one <=> H2O + 17beta-Hydroxy-2,17-dimethyl-5alpha-androst-1-en-3-one

10451. R22822
   S-Adenosyl-L-methionine|S-Adenosylmethionine|AdoMet|SAM| + dTDP-3-amino-2,3,6-trideoxy-D-threo-hexopyranos-4-ulose <=> S-Adenosyl-L-homocysteine|S-Adenosylhomocysteine| + H+ + dTDP-3-amino-2,3,6-trideoxy-C-methyl-D-erythro-hexopyranos-4-ulose

10452. R11298
   NADH|DPNH|Reducednicotinamide adenine dinucleotide| + Oxygen + H+ + dTDP-3-amino-2,3,6-trideoxy-C-methyl-D-erythro-hexopyranos-4-ulose <=> H2O + NAD+|NAD|Nicotinamideadenine dinucleotide|DPN|Diphosphopyridinenucleotide|Nadide| + Formaldehyde + dTDP-3-amino-2,3,6-trideoxy-D-threo-hexopyranos-4-ulose

10453. R6928
   H2O + NAD+|NAD|Nicotinamideadenine dinucleotide|DPN|Diphosphopyridinenucleotide|Nadide| + dTDP-3-amino-2,3,6-trideoxy-D-threo-hexopyranos-4-ulose <=> NADH|DPNH|Reducednicotinamide adenine dinucleotide| + Ammonia + H+ + dTDP-3,4-dioxo-2,6-dideoxy-D-glucose

10454. R5968
   NADH|DPNH|Reducednicotinamide adenine dinucleotide| + H+ + 19-Norprogesterone <=> NAD+|NAD|Nicotinamideadenine dinucleotide|DPN|Diphosphopyridinenucleotide|Nadide| + 19-Nor-5alpha-pregnane-3,20-dione

10455. R6452
   NADPH + H+ + 19-Norprogesterone <=> NADP+|NADP|Nicotinamideadenine dinucleotide phosphate|beta-Nicotinamideadenine dinucleotide phosphate|TPN|Triphosphopyridinenucleotide| + 19-Nor-5alpha-pregnane-3,20-dione

10456. R9426
   Oxygen + 19-Nor-5alpha-pregnane-3,20-dione <=> Hydrogen peroxide|H2O2|Oxydol| + 19-Norprogesterone

10457. R11601
   NADH|DPNH|Reducednicotinamide adenine dinucleotide| + Oxygen + H+ + Progesterone <=> H2O + NAD+|NAD|Nicotinamideadenine dinucleotide|DPN|Diphosphopyridinenucleotide|Nadide| + Formaldehyde + 19-Norprogesterone

10458. R22957
   S-Adenosyl-L-methionine|S-Adenosylmethionine|AdoMet|SAM| + 19-Norprogesterone <=> S-Adenosyl-L-homocysteine|S-Adenosylhomocysteine| + H+ + Progesterone

10459. R22823
   S-Adenosyl-L-methionine|S-Adenosylmethionine|AdoMet|SAM| + dTDP-L-epivancosamine <=> S-Adenosyl-L-homocysteine|S-Adenosylhomocysteine| + H+ + dTDP-beta-L-evernosamine

10460. R16215
   NADH|DPNH|Reducednicotinamide adenine dinucleotide| + Oxygen + H+ + dTDP-beta-L-evernosamine <=> H2O + NAD+|NAD|Nicotinamideadenine dinucleotide|DPN|Diphosphopyridinenucleotide|Nadide| + dTDP-N-hydroxy-beta-L-evernosamine

10461. R5969
   NAD+|NAD|Nicotinamideadenine dinucleotide|DPN|Diphosphopyridinenucleotide|Nadide| + 9alpha-Fluoro-11beta-hydroxy-4-pregnene-3,20-dione <=> NADH|DPNH|Reducednicotinamide adenine dinucleotide| + H+ + 9-Fluoro-11beta-hydroxypregna-4,16-diene-3,20-dione

10462. R6457
   NADP+|NADP|Nicotinamideadenine dinucleotide phosphate|beta-Nicotinamideadenine dinucleotide phosphate|TPN|Triphosphopyridinenucleotide| + 9alpha-Fluoro-11beta-hydroxy-4-pregnene-3,20-dione <=> NADPH + H+ + 9-Fluoro-11beta-hydroxypregna-4,16-diene-3,20-dione

10463. R9431
   Oxygen + 9alpha-Fluoro-11beta-hydroxy-4-pregnene-3,20-dione <=> Hydrogen peroxide|H2O2|Oxydol| + 9-Fluoro-11beta-hydroxypregna-4,16-diene-3,20-dione

10464. R132323
   9-Fluoro-11beta,16alpha-dihydroxypregn-4-ene-3,20-dione <=> H2O + 9-Fluoro-11beta-hydroxypregna-4,16-diene-3,20-dione

10465. R8446
   H2O + Oxygen + Peptide 2-[3-carboxy-3-(dimethylammonio)propyl]-L-histidine <=> Hydrogen peroxide|H2O2|Oxydol| + Formaldehyde + Peptide 2-[3-carboxy-3-(methylammonio)propyl]-L-histidine

10466. R8448
   H2O + Oxygen + beta-Phenylalanoyl-CoA <=> Ammonia + Hydrogen peroxide|H2O2|Oxydol| + Benzoyl acetyl-CoA

10467. R8450
   H2O + Oxygen + N-Hydroxyl-tryptamine <=> Hydrogen peroxide|H2O2|Oxydol| + Hydroxylamine + Indole-3-acetaldehyde

10468. R6982
   H2O + NAD+|NAD|Nicotinamideadenine dinucleotide|DPN|Diphosphopyridinenucleotide|Nadide| + N-Hydroxyl-tryptamine <=> NADH|DPNH|Reducednicotinamide adenine dinucleotide| + H+ + Hydroxylamine + Indole-3-acetaldehyde

10469. R7022
   H2O + NAD+|NAD|Nicotinamideadenine dinucleotide|DPN|Diphosphopyridinenucleotide|Nadide| + N-Hydroxy-L-phenylalanine <=> NADH|DPNH|Reducednicotinamide adenine dinucleotide| + H+ + Phenylpyruvate + Hydroxylamine

10470. R4655
   Oxygen + Phenylpyruvate + 3-Phosphonooxypyruvate <=> 2 CO2 + 2-Phosphoglycolate + Phenylacetic acid

10471. R4657
   Oxygen + Phenylpyruvate + 4-Hydroxy-2-oxopentanoate <=> 2 CO2 + (R)-3-Hydroxybutanoate + Phenylacetic acid

10472. R4669
   Oxygen + Phenylpyruvate + L-2-Amino-6-oxoheptanedioate <=> 2 CO2 + L-2-Aminoadipate + Phenylacetic acid

10473. R5727
   H2O + Phenylpyruvate + Ubiquinone <=> CO2 + Ubiquinol + Phenylacetic acid

10474. R11846
   Oxygen + Phenylpyruvate + Sulfoacetate <=> CO2 + Glyoxylate + Sulfite + Phenylacetic acid

10475. R7012
   H2O + NAD+|NAD|Nicotinamideadenine dinucleotide|DPN|Diphosphopyridinenucleotide|Nadide| + Proglinazine <=> NADH|DPNH|Reducednicotinamide adenine dinucleotide| + Glyoxylate + H+ + Deethylatrazine

10476. R5971
   NAD+|NAD|Nicotinamideadenine dinucleotide|DPN|Diphosphopyridinenucleotide|Nadide| + 21-Fluoro-11beta,17-dihydroxy-6alpha-methylpregn-4-ene-3,20-dione <=> NADH|DPNH|Reducednicotinamide adenine dinucleotide| + H+ + 21-Fluoro-11beta,17-dihydroxy-6alpha-methylpregna-1,4-diene-3,20-dione

10477. R6459
   NADP+|NADP|Nicotinamideadenine dinucleotide phosphate|beta-Nicotinamideadenine dinucleotide phosphate|TPN|Triphosphopyridinenucleotide| + 21-Fluoro-11beta,17-dihydroxy-6alpha-methylpregn-4-ene-3,20-dione <=> NADPH + H+ + 21-Fluoro-11beta,17-dihydroxy-6alpha-methylpregna-1,4-diene-3,20-dione

10478. R9433
   Oxygen + 21-Fluoro-11beta,17-dihydroxy-6alpha-methylpregn-4-ene-3,20-dione <=> Hydrogen peroxide|H2O2|Oxydol| + 21-Fluoro-11beta,17-dihydroxy-6alpha-methylpregna-1,4-diene-3,20-dione

10479. R8457
   H2O + Oxygen + L-Homophenylalanine <=> Ammonia + Hydrogen peroxide|H2O2|Oxydol| + 2-Oxo-4-phenylbutyric acid

10480. R1582
   NADP+|NADP|Nicotinamideadenine dinucleotide phosphate|beta-Nicotinamideadenine dinucleotide phosphate|TPN|Triphosphopyridinenucleotide| + 3-Benzylmalic acid <=> NADPH + CO2 + H+ + 2-Oxo-4-phenylbutyric acid

10481. R6989
   NADH|DPNH|Reducednicotinamide adenine dinucleotide| + Ammonia + H+ + 2-Oxo-4-phenylbutyric acid <=> H2O + NAD+|NAD|Nicotinamideadenine dinucleotide|DPN|Diphosphopyridinenucleotide|Nadide| + L-Homophenylalanine

10482. R7548
   NADPH + Ammonia + H+ + 2-Oxo-4-phenylbutyric acid <=> H2O + NADP+|NADP|Nicotinamideadenine dinucleotide phosphate|beta-Nicotinamideadenine dinucleotide phosphate|TPN|Triphosphopyridinenucleotide| + L-Homophenylalanine

10483. R13770
   NADPH + Oxygen + H+ + L-Homophenylalanine <=> H2O + NADP+|NADP|Nicotinamideadenine dinucleotide phosphate|beta-Nicotinamideadenine dinucleotide phosphate|TPN|Triphosphopyridinenucleotide| + L-Homotyrosine

10484. R16023
   NADH|DPNH|Reducednicotinamide adenine dinucleotide| + Oxygen + H+ + L-Homophenylalanine <=> H2O + NAD+|NAD|Nicotinamideadenine dinucleotide|DPN|Diphosphopyridinenucleotide|Nadide| + L-Homotyrosine

10485. R20894
   Oxygen + Tetrahydrobiopterin + L-Homophenylalanine <=> 4a-Hydroxytetrahydrobiopterin + L-Homotyrosine

10486. R20720
   Oxygen + Tetrahydrobiopterin + Chrysin <=> Apigenin + 4a-Hydroxytetrahydrobiopterin

10487. R20721
   Oxygen + Tetrahydrobiopterin + Cirsilineol <=> 4a-Hydroxytetrahydrobiopterin + Arcapillin

10488. R20722
   Oxygen + Tetrahydrobiopterin + Datiscetin <=> Morin + 4a-Hydroxytetrahydrobiopterin

10489. R20723
   Oxygen + Tetrahydrobiopterin + Resokaempherol <=> Fisetin + 4a-Hydroxytetrahydrobiopterin

10490. R20724
   Oxygen + Tetrahydrobiopterin + Fisetin <=> Robinetin + 4a-Hydroxytetrahydrobiopterin

10491. R20725
   Oxygen + Tetrahydrobiopterin + Flavone <=> 7-Hydroxyflavone + 4a-Hydroxytetrahydrobiopterin

10492. R20726
   Oxygen + Tetrahydrobiopterin + Flavone <=> 6-Hydroxyflavone + 4a-Hydroxytetrahydrobiopterin

10493. R15384
   NADH|DPNH|Reducednicotinamide adenine dinucleotide| + Oxygen + H+ + Flavone <=> H2O + NAD+|NAD|Nicotinamideadenine dinucleotide|DPN|Diphosphopyridinenucleotide|Nadide| + 6-Hydroxyflavone

10494. R5972
   NADH|DPNH|Reducednicotinamide adenine dinucleotide| + H+ + 3-Hydroxy-1-methylestra-1,3,5(10),6-tetraen-17-one <=> NAD+|NAD|Nicotinamideadenine dinucleotide|DPN|Diphosphopyridinenucleotide|Nadide| + 3-Hydroxy-1-methylestra-1,3,5(10)-trien-17-one

10495. R6460
   NADPH + H+ + 3-Hydroxy-1-methylestra-1,3,5(10),6-tetraen-17-one <=> NADP+|NADP|Nicotinamideadenine dinucleotide phosphate|beta-Nicotinamideadenine dinucleotide phosphate|TPN|Triphosphopyridinenucleotide| + 3-Hydroxy-1-methylestra-1,3,5(10)-trien-17-one

10496. R9434
   Oxygen + 3-Hydroxy-1-methylestra-1,3,5(10)-trien-17-one <=> Hydrogen peroxide|H2O2|Oxydol| + 3-Hydroxy-1-methylestra-1,3,5(10),6-tetraen-17-one

10497. R22989
   S-Adenosyl-L-methionine|S-Adenosylmethionine|AdoMet|SAM| + 3-Hydroxyestra-1,3,5(10),6-tetraen-17-one <=> S-Adenosyl-L-homocysteine|S-Adenosylhomocysteine| + H+ + 3-Hydroxy-1-methylestra-1,3,5(10),6-tetraen-17-one

10498. R25459
   S-Adenosyl-L-methionine|S-Adenosylmethionine|AdoMet|SAM| + 3-Hydroxyestra-1,3,5(10),6-tetraen-17-one <=> S-Adenosyl-L-homocysteine|S-Adenosylhomocysteine| + 3-Hydroxy-1-methylestra-1,3,5(10),6-tetraen-17-one

10499. R26797
   5,10-Methylenetetrahydrofolate + 3-Hydroxyestra-1,3,5(10),6-tetraen-17-one <=> Dihydrofolate + 3-Hydroxy-1-methylestra-1,3,5(10),6-tetraen-17-one

10500. R26986
   5,10-Methylenetetrahydromethanopterin + 3-Hydroxyestra-1,3,5(10),6-tetraen-17-one <=> 7,8-Dihydromethanopterin + 3-Hydroxy-1-methylestra-1,3,5(10),6-tetraen-17-one

10501. R26914
   dUTP + 5,10-Methylenetetrahydromethanopterin <=> dTTP + 7,8-Dihydromethanopterin

10502. R23562
   S-Adenosyl-L-methionine|S-Adenosylmethionine|AdoMet|SAM| + dUTP <=> S-Adenosyl-L-homocysteine|S-Adenosylhomocysteine| + H+ + dTTP

10503. R22824
   S-Adenosyl-L-methionine|S-Adenosylmethionine|AdoMet|SAM| + Laudanosoline <=> S-Adenosyl-L-homocysteine|S-Adenosylhomocysteine| + H+ + 3'-Hydroxy-N-methyl-(S)-coclaurine

10504. R22831
   S-Adenosyl-L-methionine|S-Adenosylmethionine|AdoMet|SAM| + 3,5,7,11,13,15-Heptaoxo-9-hydroxy-hexadecanoyl-[acp] <=> S-Adenosyl-L-homocysteine|S-Adenosylhomocysteine| + H+ + 3,5,7,11,13,15-Heptaoxo-9-hydroxy-heptadecanoyl-[acp]

10505. R22832
   S-Adenosyl-L-methionine|S-Adenosylmethionine|AdoMet|SAM| + 3,5,7,11,13,15-Heptaoxo-9-hydroxy-heptadecanoyl-[acp] <=> S-Adenosyl-L-homocysteine|S-Adenosylhomocysteine| + H+ + 3,5,7,11,13,15-Heptaoxo-9-hydroxy-octadecanoyl-[acp]

10506. R24896
   S-Adenosyl-L-methionine|S-Adenosylmethionine|AdoMet|SAM| + 3,5,7,11,13,15-Heptaoxo-9-hydroxy-heptadecanoyl-[acp] <=> S-Adenosyl-L-homocysteine|S-Adenosylhomocysteine| + 3,5,7,11,13,15-Heptaoxo-9-hydroxy-octadecanoyl-[acp]

10507. R22833
   S-Adenosyl-L-methionine|S-Adenosylmethionine|AdoMet|SAM| + 9-Hydroxy-3,5,7,11,13,15,17-octaoxo-octadecanoyl-[acp] <=> S-Adenosyl-L-homocysteine|S-Adenosylhomocysteine| + H+ + 9-Hydroxy-3,5,7,11,13,15,17-octaoxo-nonadecanoyl-[acp]

10508. R22834
   S-Adenosyl-L-methionine|S-Adenosylmethionine|AdoMet|SAM| + 9-Hydroxy-3,5,7,11,13,15,17-octaoxo-nonadecanoyl-[acp] <=> S-Adenosyl-L-homocysteine|S-Adenosylhomocysteine| + H+ + 9-Hydroxy-3,5,7,11,13,15,17-octaoxo-eicosanoyl-[acp]

10509. R24898
   S-Adenosyl-L-methionine|S-Adenosylmethionine|AdoMet|SAM| + 9-Hydroxy-3,5,7,11,13,15,17-octaoxo-nonadecanoyl-[acp] <=> S-Adenosyl-L-homocysteine|S-Adenosylhomocysteine| + 9-Hydroxy-3,5,7,11,13,15,17-octaoxo-eicosanoyl-[acp]

10510. R130998
   H2O + 9-Hydroxy-3,5,7,11,13,15,17-octaoxo-eicosanoyl-[acp] <=> Butanoic acid + 3,5,7,11,13,15-Heptaoxo-9-hydroxy-hexadecanoyl-[acp]

10511. R24895
   S-Adenosyl-L-methionine|S-Adenosylmethionine|AdoMet|SAM| + 3,5,7,11,13,15-Heptaoxo-9-hydroxy-hexadecanoyl-[acp] <=> S-Adenosyl-L-homocysteine|S-Adenosylhomocysteine| + 3,5,7,11,13,15-Heptaoxo-9-hydroxy-heptadecanoyl-[acp]

10512. R22835
   S-Adenosyl-L-methionine|S-Adenosylmethionine|AdoMet|SAM| + 9-Hydroxy-3,5,7,11,13,15,17,19-nonaoxo-eicosanoyl-[acp] <=> S-Adenosyl-L-homocysteine|S-Adenosylhomocysteine| + H+ + 9-Hydroxy-3,5,7,11,13,15,17,19-nonaoxo-henicosanoyl-[acp]

10513. R22836
   S-Adenosyl-L-methionine|S-Adenosylmethionine|AdoMet|SAM| + 9-Hydroxy-3,5,7,11,13,15,17,19-nonaoxo-henicosanoyl-[acp] <=> S-Adenosyl-L-homocysteine|S-Adenosylhomocysteine| + H+ + 9-Hydroxy-3,5,7,11,13,15,17,19-nonaoxo-docosanoyl-[acp]

10514. R24900
   S-Adenosyl-L-methionine|S-Adenosylmethionine|AdoMet|SAM| + 9-Hydroxy-3,5,7,11,13,15,17,19-nonaoxo-henicosanoyl-[acp] <=> S-Adenosyl-L-homocysteine|S-Adenosylhomocysteine| + 9-Hydroxy-3,5,7,11,13,15,17,19-nonaoxo-docosanoyl-[acp]

10515. R131003
   H2O + 9-Hydroxy-3,5,7,11,13,15,17,19-nonaoxo-docosanoyl-[acp] <=> Butanoic acid + 9-Hydroxy-3,5,7,11,13,15,17-octaoxo-octadecanoyl-[acp]

10516. R24897
   S-Adenosyl-L-methionine|S-Adenosylmethionine|AdoMet|SAM| + 9-Hydroxy-3,5,7,11,13,15,17-octaoxo-octadecanoyl-[acp] <=> S-Adenosyl-L-homocysteine|S-Adenosylhomocysteine| + 9-Hydroxy-3,5,7,11,13,15,17-octaoxo-nonadecanoyl-[acp]

10517. R130997
   H2O + 9-Hydroxy-3,5,7,11,13,15,17-octaoxo-nonadecanoyl-[acp] <=> Propanoate + 3,5,7,11,13,15-Heptaoxo-9-hydroxy-hexadecanoyl-[acp]

10518. R130981
   H2O + C-9 Reduced nonaketamide <=> Monoamide of dicarboxylate + 3,5,7,11,13,15-Heptaoxo-9-hydroxy-hexadecanoyl-[acp]

10519. R130996
   H2O + 9-Hydroxy-3,5,7,11,13,15,17-octaoxo-octadecanoyl-[acp] <=> Acetate + 3,5,7,11,13,15-Heptaoxo-9-hydroxy-hexadecanoyl-[acp]

10520. R131000
   H2O + 9-Hydroxy-3,5,7,11,13,15,17,19-nonaoxo-eicosanoyl-[acp] <=> Acetoacetate + 3,5,7,11,13,15-Heptaoxo-9-hydroxy-hexadecanoyl-[acp]

10521. R131002
   H2O + 9-Hydroxy-3,5,7,11,13,15,17,19-nonaoxo-henicosanoyl-[acp] <=> 3-Oxopentanoic acid + 3,5,7,11,13,15-Heptaoxo-9-hydroxy-hexadecanoyl-[acp]

10522. R131004
   H2O + 9-Hydroxy-3,5,7,11,13,15,17,19-nonaoxo-docosanoyl-[acp] <=> 3-Oxohexanoic acid + 3,5,7,11,13,15-Heptaoxo-9-hydroxy-hexadecanoyl-[acp]

10523. R131025
   3,5,7,11,13,15-Heptaoxo-9-hydroxy-hexadecanoyl-[acp] <=> H2O + 9-Hydroxy-3,5,7,11,13,15,17-octaoxo-octadecanoyl-[acp]

10524. R130398
   H2O + C-9 Reduced nonaketamide <=> CO2 + Ammonia + 9-Hydroxy-3,5,7,11,13,15,17-octaoxo-octadecanoyl-[acp]

10525. R130999
   H2O + 9-Hydroxy-3,5,7,11,13,15,17,19-nonaoxo-eicosanoyl-[acp] <=> Acetate + 9-Hydroxy-3,5,7,11,13,15,17-octaoxo-octadecanoyl-[acp]

10526. R131001
   H2O + 9-Hydroxy-3,5,7,11,13,15,17,19-nonaoxo-henicosanoyl-[acp] <=> Propanoate + 9-Hydroxy-3,5,7,11,13,15,17-octaoxo-octadecanoyl-[acp]

10527. R131027
   9-Hydroxy-3,5,7,11,13,15,17-octaoxo-octadecanoyl-[acp] <=> H2O + 9-Hydroxy-3,5,7,11,13,15,17,19-nonaoxo-eicosanoyl-[acp]

10528. R24899
   S-Adenosyl-L-methionine|S-Adenosylmethionine|AdoMet|SAM| + 9-Hydroxy-3,5,7,11,13,15,17,19-nonaoxo-eicosanoyl-[acp] <=> S-Adenosyl-L-homocysteine|S-Adenosylhomocysteine| + 9-Hydroxy-3,5,7,11,13,15,17,19-nonaoxo-henicosanoyl-[acp]

10529. R132027
   7,9,12-Decaketide intermediate 5 <=> 9-Hydroxy-3,5,7,11,13,15,17,19-nonaoxo-henicosanoyl-[acp]

10530. R22846
   S-Adenosyl-L-methionine|S-Adenosylmethionine|AdoMet|SAM| + 8-Demethyltetracenomycin C <=> S-Adenosyl-L-homocysteine|S-Adenosylhomocysteine| + H+ + Tetracenomycin C

10531. R22847
   S-Adenosyl-L-methionine|S-Adenosylmethionine|AdoMet|SAM| + 4-Demethylpremithramycinone <=> S-Adenosyl-L-homocysteine|S-Adenosylhomocysteine| + H+ + Premithramycinone

10532. R26139
   5,6,7,8-Tetrahydromethanopterin|H4MPT|Tetrahydromethanopterin| + Premithramycinone <=> 5-Methyl-5,6,7,8-tetrahydromethanopterin|5-Methyltetrahydromethanopterin|5-Methyl-H4MPT| + 4-Demethylpremithramycinone

10533. R25835
   Erythromycin + 5-Methyl-5,6,7,8-tetrahydromethanopterin|5-Methyltetrahydromethanopterin|5-Methyl-H4MPT| <=> 5,6,7,8-Tetrahydromethanopterin|H4MPT|Tetrahydromethanopterin| + Clarithromycin

10534. R25836
   Secologanate + 5-Methyl-5,6,7,8-tetrahydromethanopterin|5-Methyltetrahydromethanopterin|5-Methyl-H4MPT| <=> 5,6,7,8-Tetrahydromethanopterin|H4MPT|Tetrahydromethanopterin| + Secologanin

10535. R25837
   2-Nitrophenol + 5-Methyl-5,6,7,8-tetrahydromethanopterin|5-Methyltetrahydromethanopterin|5-Methyl-H4MPT| <=> 5,6,7,8-Tetrahydromethanopterin|H4MPT|Tetrahydromethanopterin| + 2-Nitroanisole

10536. R25838
   Thioglycolate + 5-Methyl-5,6,7,8-tetrahydromethanopterin|5-Methyltetrahydromethanopterin|5-Methyl-H4MPT| <=> 5,6,7,8-Tetrahydromethanopterin|H4MPT|Tetrahydromethanopterin| + S-Methylthioglycolate

10537. R25839
   5,6,7,8-Tetrahydromethanopterin|H4MPT|Tetrahydromethanopterin| + (-)-Laudanidine <=> (S)-Reticuline + 5-Methyl-5,6,7,8-tetrahydromethanopterin|5-Methyltetrahydromethanopterin|5-Methyl-H4MPT|

10538. R8721
   H2O + Oxygen + (S)-Reticuline <=> Hydrogen peroxide|H2O2|Oxydol| + Formaldehyde + (R)-Norreticuline

10539. R8458
   H2O + Oxygen + tRNA containing 5-carboxymethylaminomethyl-2-thiouridine <=> Hydrogen peroxide|H2O2|Oxydol| + Glyoxylate + tRNA containing 5-aminomethyl-2-thiouridine

10540. R8459
   H2O + Oxygen + Nocardicin C <=> Ammonia + Hydrogen peroxide|H2O2|Oxydol| + Nocardicin D

10541. R6991
   H2O + NAD+|NAD|Nicotinamideadenine dinucleotide|DPN|Diphosphopyridinenucleotide|Nadide| + Nocardicin C <=> NADH|DPNH|Reducednicotinamide adenine dinucleotide| + Ammonia + H+ + Nocardicin D

10542. R7550
   H2O + NADP+|NADP|Nicotinamideadenine dinucleotide phosphate|beta-Nicotinamideadenine dinucleotide phosphate|TPN|Triphosphopyridinenucleotide| + Nocardicin C <=> NADPH + Ammonia + H+ + Nocardicin D

10543. R47435
   Pyridoxamine phosphate + Nocardicin D <=> Pyridoxal phosphate + Nocardicin C

10544. R18667
   2 NADPH + Oxygen + H+ + Nocardicin C <=> H2O + 2 NADP+|NADP|Nicotinamideadenine dinucleotide phosphate|beta-Nicotinamideadenine dinucleotide phosphate|TPN|Triphosphopyridinenucleotide| + L-Homoserine + Nocardicin G

10545. R8089
   NADP+|NADP|Nicotinamideadenine dinucleotide phosphate|beta-Nicotinamideadenine dinucleotide phosphate|TPN|Triphosphopyridinenucleotide| + L-Homoserine + 2'-Deoxymugineic acid <=> NADPH + Succinate + H+ + Nicotianamine

10546. R7321
   NADH|DPNH|Reducednicotinamide adenine dinucleotide| + Ammonia + H+ + 3''-Deamino-3''-oxonicotianamine <=> H2O + NAD+|NAD|Nicotinamideadenine dinucleotide|DPN|Diphosphopyridinenucleotide|Nadide| + Nicotianamine

10547. R5973
   NADH|DPNH|Reducednicotinamide adenine dinucleotide| + H+ + Chlormadinone acetate <=> NAD+|NAD|Nicotinamideadenine dinucleotide|DPN|Diphosphopyridinenucleotide|Nadide| + 6alpha-Chloro-17-acetoxyprogesterone

10548. R6429
   NADPH + H+ + Chlormadinone acetate <=> NADP+|NADP|Nicotinamideadenine dinucleotide phosphate|beta-Nicotinamideadenine dinucleotide phosphate|TPN|Triphosphopyridinenucleotide| + 6alpha-Chloro-17-acetoxyprogesterone

10549. R9405
   Oxygen + 6alpha-Chloro-17-acetoxyprogesterone <=> Hydrogen peroxide|H2O2|Oxydol| + Chlormadinone acetate

10550. R8460
   H2O + Oxygen + 2-Deoxy-scyllo-inosamine <=> Ammonia + Hydrogen peroxide|H2O2|Oxydol| + 2-Deoxy-scyllo-inosose

10551. R6992
   H2O + NAD+|NAD|Nicotinamideadenine dinucleotide|DPN|Diphosphopyridinenucleotide|Nadide| + 2-Deoxy-scyllo-inosamine <=> NADH|DPNH|Reducednicotinamide adenine dinucleotide| + Ammonia + H+ + 2-Deoxy-scyllo-inosose

10552. R7551
   H2O + NADP+|NADP|Nicotinamideadenine dinucleotide phosphate|beta-Nicotinamideadenine dinucleotide phosphate|TPN|Triphosphopyridinenucleotide| + 2-Deoxy-scyllo-inosamine <=> NADPH + Ammonia + H+ + 2-Deoxy-scyllo-inosose

10553. R13769
   NADPH + Oxygen + H+ + 2-Deoxy-scyllo-inosose <=> H2O + NADP+|NADP|Nicotinamideadenine dinucleotide phosphate|beta-Nicotinamideadenine dinucleotide phosphate|TPN|Triphosphopyridinenucleotide| + 2,4,6/3,5-Pentahydroxycyclohexanone

10554. R1246
   NADPH + H+ + 2-Methylacetoacetyl-CoA <=> NADP+|NADP|Nicotinamideadenine dinucleotide phosphate|beta-Nicotinamideadenine dinucleotide phosphate|TPN|Triphosphopyridinenucleotide| + (2S,3S)-3-Hydroxy-2-methylbutanoyl-CoA

10555. R10662
   Hydrogen peroxide|H2O2|Oxydol| + (2S,3S)-3-Hydroxy-2-methylbutanoyl-CoA <=> 2 H2O + 2-Methylacetoacetyl-CoA

10556. R23524
   S-Adenosyl-L-methionine|S-Adenosylmethionine|AdoMet|SAM| + Acetoacetyl-CoA <=> S-Adenosyl-L-homocysteine|S-Adenosylhomocysteine| + H+ + 2-Methylacetoacetyl-CoA

10557. R22848
   S-Adenosyl-L-methionine|S-Adenosylmethionine|AdoMet|SAM| + Premithramycin A3' <=> S-Adenosyl-L-homocysteine|S-Adenosylhomocysteine| + H+ + Premithramycin A3

10558. R26769
   5,10-Methylenetetrahydrofolate + Premithramycin A3' <=> Dihydrofolate + Premithramycin A3

10559. R26958
   5,10-Methylenetetrahydromethanopterin + Premithramycin A3' <=> 7,8-Dihydromethanopterin + Premithramycin A3

10560. R26915
   Indole + 5,10-Methylenetetrahydromethanopterin <=> 7,8-Dihydromethanopterin + Skatole

10561. R26916
   Estrone + 5,10-Methylenetetrahydromethanopterin <=> 7,8-Dihydromethanopterin + 3-Hydroxy-1-methylestra-1,3,5(10)-trien-17-one

10562. R23564
   S-Adenosyl-L-methionine|S-Adenosylmethionine|AdoMet|SAM| + Estrone <=> S-Adenosyl-L-homocysteine|S-Adenosylhomocysteine| + H+ + 3-Hydroxy-1-methylestra-1,3,5(10)-trien-17-one

10563. R25400
   S-Adenosyl-L-methionine|S-Adenosylmethionine|AdoMet|SAM| + Estrone <=> S-Adenosyl-L-homocysteine|S-Adenosylhomocysteine| + 3-Hydroxy-1-methylestra-1,3,5(10)-trien-17-one

10564. R26848
   5,10-Methylenetetrahydrofolate + Estrone <=> Dihydrofolate + 3-Hydroxy-1-methylestra-1,3,5(10)-trien-17-one

10565. R9607
   Oxygen + Tetrahydrofolate <=> Hydrogen peroxide|H2O2|Oxydol| + Dihydrofolate

10566. R8461
   H2O + Oxygen + Gentamicin C2b <=> Hydrogen peroxide|H2O2|Oxydol| + Formaldehyde + Gentamicin C1a

10567. R8462
   H2O + Oxygen + Sannamycin B <=> Hydrogen peroxide|H2O2|Oxydol| + Formaldehyde + Istamycin Y0

10568. R6995
   H2O + NAD+|NAD|Nicotinamideadenine dinucleotide|DPN|Diphosphopyridinenucleotide|Nadide| + Istamycin C0 <=> NADH|DPNH|Reducednicotinamide adenine dinucleotide| + H+ + Acetaldehyde + Istamycin Y0

10569. R7554
   H2O + NADP+|NADP|Nicotinamideadenine dinucleotide phosphate|beta-Nicotinamideadenine dinucleotide phosphate|TPN|Triphosphopyridinenucleotide| + Istamycin C0 <=> NADPH + H+ + Acetaldehyde + Istamycin Y0

10570. R8465
   H2O + Oxygen + Istamycin C0 <=> Hydrogen peroxide|H2O2|Oxydol| + Acetaldehyde + Istamycin Y0

10571. R9940
   Formaldehyde + FADH2 + Istamycin Y0 <=> H2O + FAD + Sannamycin B

10572. R23200
   S-Adenosyl-L-methionine|S-Adenosylmethionine|AdoMet|SAM| + Sannamycin B <=> S-Adenosyl-L-homocysteine|S-Adenosylhomocysteine| + H+ + Istamycin C0

10573. R9941
   Acetaldehyde + FADH2 + Istamycin Y0 <=> H2O + FAD + Istamycin C0

10574. R25078
   S-Adenosyl-L-methionine|S-Adenosylmethionine|AdoMet|SAM| + Sannamycin B <=> S-Adenosyl-L-homocysteine|S-Adenosylhomocysteine| + Istamycin C0

10575. R129708
   H2O + Istamycin C <=> Glycine + Istamycin C0

10576. R6910
   H2O + NAD+|NAD|Nicotinamideadenine dinucleotide|DPN|Diphosphopyridinenucleotide|Nadide| + N-Ethylglycine <=> NADH|DPNH|Reducednicotinamide adenine dinucleotide| + Glycine + H+ + Acetaldehyde

10577. R7091
   NADH|DPNH|Reducednicotinamide adenine dinucleotide| + Ammonia + Glyoxylate + H+ <=> H2O + NAD+|NAD|Nicotinamideadenine dinucleotide|DPN|Diphosphopyridinenucleotide|Nadide| + Glycine

10578. R5974
   NAD+|NAD|Nicotinamideadenine dinucleotide|DPN|Diphosphopyridinenucleotide|Nadide| + 3-Hydroxyestra-1,3,5(10),6-tetraen-17-one <=> NADH|DPNH|Reducednicotinamide adenine dinucleotide| + H+ + Equilenin

10579. R6430
   NADP+|NADP|Nicotinamideadenine dinucleotide phosphate|beta-Nicotinamideadenine dinucleotide phosphate|TPN|Triphosphopyridinenucleotide| + 3-Hydroxyestra-1,3,5(10),6-tetraen-17-one <=> NADPH + H+ + Equilenin

10580. R5975
   NADH|DPNH|Reducednicotinamide adenine dinucleotide| + H+ + Testololactone <=> NAD+|NAD|Nicotinamideadenine dinucleotide|DPN|Diphosphopyridinenucleotide|Nadide| + 1,2,4,5-Tetrahydrotestolactone

10581. R6439
   NADPH + H+ + Testololactone <=> NADP+|NADP|Nicotinamideadenine dinucleotide phosphate|beta-Nicotinamideadenine dinucleotide phosphate|TPN|Triphosphopyridinenucleotide| + 1,2,4,5-Tetrahydrotestolactone

10582. R9415
   Oxygen + 1,2,4,5-Tetrahydrotestolactone <=> Hydrogen peroxide|H2O2|Oxydol| + Testololactone

10583. R8463
   H2O + Oxygen + N-Acetyldemethylphosphinothricin <=> Hydrogen peroxide|H2O2|Oxydol| + Acetamide + Deamino-alpha-keto-demethylphosphinothricin

10584. R6993
   H2O + NAD+|NAD|Nicotinamideadenine dinucleotide|DPN|Diphosphopyridinenucleotide|Nadide| + N-Acetyldemethylphosphinothricin <=> NADH|DPNH|Reducednicotinamide adenine dinucleotide| + H+ + Acetamide + Deamino-alpha-keto-demethylphosphinothricin

10585. R6994
   H2O + NAD+|NAD|Nicotinamideadenine dinucleotide|DPN|Diphosphopyridinenucleotide|Nadide| + Demethylphosphinothricin <=> NADH|DPNH|Reducednicotinamide adenine dinucleotide| + Ammonia + H+ + Deamino-alpha-keto-demethylphosphinothricin

10586. R7552
   H2O + NADP+|NADP|Nicotinamideadenine dinucleotide phosphate|beta-Nicotinamideadenine dinucleotide phosphate|TPN|Triphosphopyridinenucleotide| + N-Acetyldemethylphosphinothricin <=> NADPH + H+ + Acetamide + Deamino-alpha-keto-demethylphosphinothricin

10587. R7553
   H2O + NADP+|NADP|Nicotinamideadenine dinucleotide phosphate|beta-Nicotinamideadenine dinucleotide phosphate|TPN|Triphosphopyridinenucleotide| + Demethylphosphinothricin <=> NADPH + Ammonia + H+ + Deamino-alpha-keto-demethylphosphinothricin

10588. R8464
   H2O + Oxygen + Demethylphosphinothricin <=> Ammonia + Hydrogen peroxide|H2O2|Oxydol| + Deamino-alpha-keto-demethylphosphinothricin

10589. R47436
   Pyridoxal phosphate + Demethylphosphinothricin <=> Pyridoxamine phosphate + Deamino-alpha-keto-demethylphosphinothricin